One subsystem of AGORA2 Kluyvera intermedia NBRC 102594 ATCC 33110, a genome-scale metabolic model of Kluyvera intermedia NBRC 102594 ATCC 33110, version 2.01: 7 reactions and 7 genes.
Reactions are grouped by the subsystem they have in other AGORA2 strains.

reaction | equation | compartment | EC | gene rule | PMID
N-acetylglutamate synthase | Acetyl-CoA + L-glutamate -> N-acetyl-L-glutamate(2-) + CoA + H+ | cytoplasm | 2.3.1.1 | KIN01S_RS03050 | -
Acetylornithine deacetylase, reversible | N(2)-acetyl-L-ornithine + H2O <-> Acetate + Ornithine | cytoplasm | 3.5.1.14, 3.5.1.16 | KIN01S_RS12140 | -
ornithine carbamoyltransferase | Carbamoyl phosphate + Ornithine <-> L-citrulline + H+ + phosphate | cytoplasm | 2.1.3.3 | KIN01S_RS15555 | -
Ornithine Decarboxylase | H+ + Ornithine -> CO2 + Putrescine | cytoplasm | 4.1.1.17 | KIN01S_RS08010 or KIN01S_RS02180 | -
N-acetyl-g-glutamyl-phosphate reductase | 2-acetamido-5-oxopentanoate + NADP+ + phosphate <-> N-acetyl-L-gamma-glutamyl phosphate(3-) + H+ + NADPH | cytoplasm | 1.2.1.38 | KIN01S_RS12145 | -
Arginase | L-arginine + H2O -> Ornithine + Urea | cytoplasm | 3.5.3.1 | KIN01S_RS03385 | -
L-Glutamate 5-Semialdehyde Dehydratase (Spontaneous) | L-Glutamate 5-semialdehyde -> 1-Pyrroline-5-carboxylate + H2O + H+ | cytoplasm | - | - | -

Subsystem: Urea cycle